AGORA2 Haemophilus haemolyticus M19501: Glutathione metabolism
Organism: Haemophilus haemolyticus M19501
3 reactions and 7 genes.
Reactions are grouped by the subsystem they have in other AGORA2 strains.

1. Alanyl Aminopeptidase (Cys-Gly), EC 3.4.11.1, 3.4.11.2, 3.4.11.23, 3.4.13.-, 3.4.13.18
   L-cysteinylglycine + H2O -> L-cysteine + Glycine  (cytoplasm)
   Genes: g.23309.CDS.1160 or g.23309.CDS.1564 or g.23309.CDS.1346 or g.23309.CDS.1815 or g.23309.CDS.791
   Rhea 28786; KEGG R00899; MetaNetX MNXR95828

2. Gamma-glutamyltransferase, EC 2.3.2.2
   L-cysteinylglycine + L-glutamate -> Reduced glutathione + H2O  (cytoplasm)
   MetaNetX MNXR31648

3. glutathione disulfide reductase, EC 1.8.1.7
   2 Reduced glutathione + NADP+ <-> Oxidized glutathione + H+ + NADPH  (cytoplasm)
   Genes: g.23309.CDS.90 or g.23309.CDS.948
   MetaNetX MNXR2826

Genes: g.23309.CDS.1160, g.23309.CDS.1564, g.23309.CDS.1346, g.23309.CDS.1815, g.23309.CDS.791, g.23309.CDS.90, g.23309.CDS.948